Metabolite Repair in an organism or community that the file does not name
Subsystem of SRR9220159.asm1 (Gibbons-Lab/2021_microbiome_course_data), a genome-scale metabolic model of an organism or community that the file does not name. It holds 8 reactions and 2 genes.
The model file names no subsystems; reactions are grouped by the subsystem or pathway that their identifiers have in BiGG, VMH, KEGG or MetaCyc, so a group may be only a fragment of its pathway.

1. NADH hydratase
   H2O + NADH → (R)-NADHX  (cytosol)
   Genes: k141_258_18 (can also be spontaneous)

2. NADHX epimerase
   Adenosine 5'-(3-{5-[(2S)-5-carbamoyl-2-hydroxy-3,4-dihydropyridin-1-yl]-5-deoxy-?-D-ribofuranosyl} dihydrogen diphosphate) ⇌ (R)-NADHX  (cytosol)
   Genes: k141_68_107

3. NADH hydratase
   H2O + NADH → Adenosine 5'-(3-{5-[(2S)-5-carbamoyl-2-hydroxy-3,4-dihydropyridin-1-yl]-5-deoxy-?-D-ribofuranosyl} dihydrogen diphosphate)  (cytosol)
   Genes: k141_258_18 (can also be spontaneous)

4. NADHX dehydratase
   ADP + Adenosine 5'-(3-{5-[(2S)-5-carbamoyl-2-hydroxy-3,4-dihydropyridin-1-yl]-5-deoxy-?-D-ribofuranosyl} dihydrogen diphosphate) → AMP + H+ + NADH + Phosphate  (cytosol)
   Genes: k141_68_107

5. NADPH hydratase
   H2O + NADPH → (R)-NADPHX  (cytosol)
   Genes: k141_258_18 (can also be spontaneous)

6. NADPHX epimerase
   (R)-NADPHX ⇌ (S)-NADPHX  (cytosol)
   Genes: k141_68_107

7. NADPHX dehydratase
   ADP + (S)-NADPHX → AMP + H+ + NADPH + Phosphate  (cytosol)
   Genes: k141_68_107

8. NADPH hydratase
   H2O + NADPH → (S)-NADPHX  (cytosol)
   Genes: k141_258_18 (can also be spontaneous)

Genes: k141_258_18, k141_68_107